Nicotinate and nicotinamide metabolism in Escherichia coli IAI39
Subsystem of KBase model GCF_000026345.1, a genome-scale metabolic model of Escherichia coli IAI39. It holds 15 reactions and 17 genes.
The model file names no subsystems; reactions are grouped by the subsystem or pathway that their identifiers have in BiGG, VMH, KEGG or MetaCyc, so a group may be only a fragment of its pathway.

1. NADPH:NAD+ oxidoreductase (B-specific), EC 1.6.1.1, 1.6.1.2, 1.6.1.3
   NAD + NADPH ⇌ NADH + NADP  (cytosol)
   Genes: ECIAI39_3027 or ECIAI39_1455 or ECIAI39_1456

2. ATP:NAD+ 2'-phosphotransferase, EC 2.7.1.23
   ATP + NAD ⇌ NADP + ADP + H+  (cytosol)
   Genes: ECIAI39_2818

3. L-aspartate:oxygen oxidoreductase, EC 1.4.3.16
   O2 + L-Aspartate → H2O2 + H+ + Iminoaspartate  (cytosol)
   Genes: ECIAI39_2779

4. glycerone phosphate:iminosuccinate alkyltransferase (cyclizing), EC 2.5.1.72
   Glycerone-phosphate + Iminoaspartate → 2 H2O + Phosphate + Quinolinate  (cytosol)
   Genes: ECIAI39_0718

5. Nicotinate-nucleotide:pyrophosphate phosphoribosyltransferase (carboxylating), EC 2.4.2.19
   H+ + PRPP + Quinolinate → CO2 + PPi + Nicotinate ribonucleotide  (cytosol)
   Genes: ECIAI39_0109

6. Nicotinate D-ribonucleotide phosphohydrolase, EC 3.1.3.5
   H2O + Nicotinate ribonucleotide → Phosphate + Nicotinate D-ribonucleoside  (cytosol)
   Genes: ECIAI39_3052 and ECIAI39_3048 and ECIAI39_3051

7. Nicotinate D-ribonucleoside:orthophosphate ribosyltransferase, EC 2.4.2.1
   Phosphate + Nicotinate D-ribonucleoside ⇌ H+ + Niacin + Ribose 1-phosphate  (cytosol)
   Genes: ECIAI39_4916

8. Nicotinate D-ribonucleotide:diphosphate phosphoribosyltransferase, EC 2.4.2.11
   PPi + Nicotinate ribonucleotide ⇌ PRPP + Niacin  (cytosol)
   Genes: ECIAI39_2216

9. N-Ribosylnicotinamide:orthophosphate ribosyltransferase, EC 2.4.2.1
   Phosphate + N-Ribosylnicotinamide ⇌ H+ + Nicotinamide + Ribose 1-phosphate  (cytosol)
   Genes: ECIAI39_4916

10. Nicotinamide amidohydrolase, EC 3.5.1.19, 3.5.1.4
   H2O + Nicotinamide → NH3 + Niacin  (cytosol)
   Genes: ECIAI39_1287

11. ATP:nicotinamide-nucleotide adenylyltransferase, EC 2.7.7.1, 2.7.7.18
   ATP + Nicotinate ribonucleotide ⇌ PPi + Deamido-NAD  (cytosol)
   Genes: ECIAI39_0614

12. deamido-NAD+:ammonia ligase (AMP-forming), EC 6.3.1.5, 6.3.5.1
   ATP + NH3 + Deamido-NAD → NAD + PPi + AMP + 2 H+  (cytosol)
   Genes: ECIAI39_1314

13. Nicotinamide ribonucleotide phosphohydrolase, EC 3.1.3.5
   H2O + Nicotinamide ribonucleotide → Phosphate + N-Ribosylnicotinamide  (cytosol)
   Genes: (ECIAI39_3052 and ECIAI39_3048 and ECIAI39_3051) or ECIAI39_4476

14. ATP:N-ribosylnicotinamide 5'-phosphotransferase, EC 2.7.1.22
   ATP + N-Ribosylnicotinamide ⇌ ADP + H+ + Nicotinamide ribonucleotide  (cytosol)
   Genes: ECIAI39_4922

15. ATP:nicotinamide-nucleotide adenylyltransferase, EC 2.7.7.1, 2.7.7.18
   ATP + Nicotinamide ribonucleotide ⇌ NAD + PPi  (cytosol)
   Genes: ECIAI39_4922